Galactose metabolism in Salmonella enterica subsp enterica serovar Agona str 02 O 05
Subsystem of AGORA2 Salmonella enterica subsp enterica serovar Agona str 02 O 05, a genome-scale metabolic model of Salmonella enterica subsp enterica serovar Agona str 02 O 05, version 2.01. It holds 10 reactions and 21 genes.

- 2-Dehydro-3-deoxy-D-galactonate 6-phosphate ⇌ Glyceraldehyde 3-phosphate + Pyruvate in the cytosol. 2-dehydro-3-deoxy-6-phosphogalactonate aldolase (EC 4.1.2.21), encoded by SA02_RS28060.
- 6-Phospho-D-galactose ⇌ D-Tagatose 6-phosphate in the cytosol. galactose-6-phosphate isomerase (EC 5.3.1.26), encoded by SA02_RS15180 or WP_000151705.1.
- Galactitol 1-phosphate + NAD+ ⇌ H+ + NADH + D-Tagatose 6-phosphate in the cytosol. Galactitol-1-phosphate dehydrogenase (EC 1.1.1.251), encoded by (WP_000869376.1 or SA02_RS07545 or SA02_RS18895 or WP_000866539.1 or SA02_RS18885 or WP_000844173.1) or (SA02_RS18885 or WP_000844173.1 or WP_000866539.1 or SA02_RS18895 or WP_000869376.1 or SA02_RS07545).
- ATP + D-Galactose → ADP + D-galactopyranose 1-phosphate + H+ in the cytosol. Galactokinase (EC 2.7.1.6), encoded by SA02_RS28475 or WP_001049357.1.
- D-galactopyranose 1-phosphate + H+ + UTP ⇌ Diphosphate + UDP-D-galactose(2-) in the cytosol. Galactose-1-Phosphate Uridylyltransferase (EC 2.7.7.10, 2.7.7.64), encoded by WP_000187473.1 or SA02_RS28480.
- UDPglucose ⇌ UDP-D-galactose(2-) in the cytosol. UDPglucose 4-Epimerase (EC 5.1.3.2), encoded by SA02_RS28485 or SA02_RS19390 or WP_001265467.1.
- D-galactopyranose 1-phosphate + UDPglucose ⇌ D-Glucose 1-phosphate + UDP-D-galactose(2-) in the cytosol. UDPglucose-Hexose-1-Phosphate Uridylyltransferase (EC 2.7.7.12), no gene assigned.
- D-Glucose 1-phosphate + H+ + UTP ⇌ Diphosphate + UDPglucose in the cytosol. UTP-Glucose-1-Phosphate Uridylyltransferase (EC 2.7.7.9), encoded by SA02_RS19435 or WP_000729450.1 or WP_000981469.1 or SA02_RS24055.
- Galactitol 1-phosphate + NAD+ ⇌ L-Tagatose 6-phosphate + NADH in the cytosol. galactitol-1-phosphate:NAD+ oxidoreductase, encoded by WP_000869376.1 or SA02_RS07545 or WP_000866539.1 or SA02_RS18895 or WP_000844173.1 or SA02_RS18885.
- 1,4-Lactone + H2O ⇌ 4-Hydroxyacid + H+ in the cytosol. 1,4-Lactone hydroxyacylhydrolase, encoded by WP_000560527.1.